Homo sapiens (matthiaskoenig/cy3sbml): Exchange and demand reactions
Organism: Homo sapiens
121 reactions.

Boundary reactions, cytosol, both ways: Pmtcrn c; Fumarate; L-Citrulline; Choline phosphate C5H13NO4P; CDPethanolamine C11H19N4O11P2; S-Adenosyl-L-homocysteine; O Acetylcarnitine C9H17NO4; 5-Oxoproline; 3-Methyl-2-oxobutanoate; Ethanolamine; ADP; Glygn3 c; Paf hs c; Tyr ggn c; Thromboxane B2 cytosol; Sodium; L-Malate; Indole 3 acetate C10H8NO2; Homoval c; Calcium; 5-Methoxyindoleacetate; 4-Methyl-2-oxopentanoate; 15HPET c; 12harachd r; Xanthine.

Boundary reactions, extracellular space, both ways: Paf hs c; L-Valine; Uridine; Urea; Urate; Uracil; L-Tyrosine; Tymsf c; Txa2 c; Thiosulfate; L-Tryptophan; Thymidine; Thymine; Thiocyanate; Succinate; Srtn c; Sphs1p c; Spc hs c; Sulfate; L-Serine; Pyruvate; Prostgd2 c; L-Proline; Phosphate; Protoheme; Pheacgln c; L-Phenylalanine; Ornithine; Octadecenoate (n-C18:1); Octadecanoate (n-C18:0); Superoxide anion; O2; Nrpphrsf c; Nitric oxide; Ammonium; Nicotinamide; Nicotinamide adenine dinucleotide; Sodium; L-Methionine; L-Lysine; Lnlc c; LeuktrF4 c; L-Lactate; Inosine; Myo-Inositol; L-Isoleucine; Hypoxanthine; Hista c; L-Histidine; Hexadecanoate (n-C16:0); Bicarbonate; Hydrogen peroxide; H2O; H+; Reduced glutathione; Oxidized glutathione; Glycine betaine; Glycine; L-Glutamate; L-Glutamine; D-Glucose; GDP; D-Galactose; D-Fructose; Fe2+; Dopasf c; Dopamine; Dhdascb c; Cytidine; L-Cysteine; Hydrogen cyanide; Creat c; CO2; Carbon monoxide; Citrate; Choline; Calcium; Bilirubin; L-Aspartate; L-Asparagine; L-Ascorbate; L-Arginine; Arachd c; AMP; L-Alanine; Adrnl c; ADPribose; ADP; Adenosine; Adenine; Acetate; L Cystine C6H12N2O4S2; 4nphsf c; 4nph c; 4-Hydroxyphenylacetate; 3',5'-Cyclic GMP.